One subsystem of BiGGr 562_60261, a genome-scale metabolic model of Escherichia coli (genome 562.60261): 9 reactions and 10 genes.
The model file names no subsystems; reactions are grouped by the subsystem or pathway that their identifiers have in BiGG, VMH, KEGG or MetaCyc, so a group may be only a fragment of its pathway.

1. formyltetrahydrofolate deformylase, EC 3.5.1.10
   (6R)-10-formyltetrahydrofolate(2-) + H2O -> formate + hydron + (6S)-5,6,7,8-tetrahydrofolate(2-)  (cytosol)
   Genes: GGGBLJAH_01785
   Rhea 19833

2. formate-tetrahydrofolate ligase, EC 6.3.4.3
   ATP(4-) + formate + (6S)-5,6,7,8-tetrahydrofolate(2-) -> (6R)-10-formyltetrahydrofolate(2-) + ADP(3-) + phosphate  (cytosol)
   Rhea 20221

3. methenyltetrahydrofolate cyclohydrolase, EC 1.5.1.15, 3.5.4.9
   H2O + (6R)-5,10-methenyltetrahydrofolate <-> (6R)-10-formyltetrahydrofolate(2-) + hydron  (cytosol)
   Genes: GGGBLJAH_01067
   Rhea 23700

4. 5,10-methylenetetrahydrofolate reductase (NADH)
   2 hydron + (6R)-5,10-methylenetetrahydrofolate(2-) + NADH(2-) -> 5-Methyltetrahydrofolate + NAD(1-)  (cytosol)
   Genes: GGGBLJAH_00058

5. Glycine Cleavage System, EC 1.4.4.2, 1.8.1.4, 2.1.2.10
   glycine + NAD(1-) + (6S)-5,6,7,8-tetrahydrofolate(2-) -> CO2 + (6R)-5,10-methylenetetrahydrofolate(2-) + NADH(2-) + ammonium  (cytosol)
   Genes: GGGBLJAH_03425 and GGGBLJAH_03424 and GGGBLJAH_00637 and GGGBLJAH_03426
   Rhea 27758

6. methylenetetrahydrofolate dehydrogenase (NADP), EC 1.5.1.5
   (6R)-5,10-methylenetetrahydrofolate(2-) + NADP(3-) <-> (6R)-5,10-methenyltetrahydrofolate + NADPH(4-)  (cytosol)
   Genes: GGGBLJAH_01067
   Rhea 22812

7. Aminomethyltransferase, EC 2.1.2.10
   H2O + (6R)-5,10-methenyltetrahydrofolate -> (6S)-5-formyltetrahydrofolate(2-) + hydron  (cytosol)
   Genes: GGGBLJAH_03069
   Rhea 34767

8. Aminomethyltransferase
   (6S)-5-formyltetrahydrofolate(2-) + hydron -> H2O + (6R)-5,10-methenyltetrahydrofolate  (cytosol)
   Genes: GGGBLJAH_03432
   Rhea 34767

9. Glycolaldehyde dehydrogenase, EC 1.2.1.21
   (Z)-1,2-ethenediol + H2O + NAD(1-) -> glycolate + 2 hydron + NADH(2-)  (cytosol)
   Genes: GGGBLJAH_01934

Subsystem: Folate Metabolism